ROS detoxification in Veillonella parvula Te3, DSM 2008
Subsystem of AGORA 1.03 Veillonella parvula Te3, DSM 2008, a genome-scale metabolic model of Veillonella parvula Te3, DSM 2008. It holds 3 reactions and 4 genes.

1. Superoxide Dismutase (SPODM), EC 1.15.1.1
   2 H+ + 2 superoxide => Hydrogen peroxide + O2  (cytosol)
   Genes: 479436.15.peg.1710

2. hydrogen peroxide reductase (thioredoxin) (THIORDXi), EC 1.11.1.15, 1.11.1.16
   Hydrogen peroxide + Reduced thioredoxin => 2 H2O + Oxidized thioredoxin  (cytosol)
   Genes: 479436.15.peg.1114 or 479436.15.peg.1181

3. Hydrogen-Peroxide:Hydrogen-Peroxide Oxidoreductase Ec:1.11.1.6 (r0010)
   2 Hydrogen peroxide => 2 H2O + O2  (cytosol)
   Genes: 479436.15.peg.1731